Carbohydrate Metabolism in an organism or community that the file does not name (part 1 of 2)
Subsystem of pan_model (felipeg210303/GEMcompare), a genome-scale metabolic model of an organism or community that the file does not name. It holds 232 reactions and 416 genes.

reaction | equation | compartment | EC | gene rule | PMID
ARABDI: L-fucose isomerase | D-Arabinose <=> D-Ribulose | cytosol | 5.3.1.3 | x (2615) or x (7742) | -
RBK_Dr: D-ribulokinase (D-ribulose) | ATP + D-Ribulose => ADP + H+ + D-Ribulose 5-phosphate | cytosol | 2.7.1.16, 2.7.1.47 | x (2686) or x (8033) | -
GND: Phosphogluconate dehydrogenase | 6-Phospho-D-gluconate + Nicotinamide adenine dinucleotide phosphate <=> CO2 + Nicotinamide adenine dinucleotide phosphate - reduced + D-Ribulose 5-phosphate | cytosol | 1.1.1.351, 1.1.1.44 | x (418) or x (1720) or x (3950) or x (8897) or x (18758) | -
RPI: Ribose-5-phosphate isomerase | Alpha-D-Ribose 5-phosphate <=> D-Ribulose 5-phosphate | cytosol | 5.3.1.6 | x (304) | -
RPE: Ribulose 5-phosphate 3-epimerase | D-Ribulose 5-phosphate <=> D-Xylulose 5-phosphate | cytosol | 5.1.3.1 | x (144) | -
RBP4E: L-ribulose-phosphate 4-epimerase | L-Ribulose 5-phosphate <=> D-Xylulose 5-phosphate | cytosol | 5.1.3.4 | x (721) | -
TKT1: Transketolase | Alpha-D-Ribose 5-phosphate + D-Xylulose 5-phosphate <=> Glyceraldehyde 3-phosphate + Sedoheptulose 7-phosphate | cytosol | 2.2.1.1 | x (717) or x (4443) | -
TKT2: Transketolase | D-Erythrose 4-phosphate + D-Xylulose 5-phosphate <=> D-Fructose 6-phosphate + Glyceraldehyde 3-phosphate | cytosol | 2.2.1.1 | x (717) or x (4443) | -
MAN6PI: Mannose-6-phosphate isomerase | D-Mannose 6-phosphate <=> D-Fructose 6-phosphate | cytosol | 5.3.1.8 | (x (913) or x (2507) or x (3360) or x (4667) or x (19158)) or (x (913) or x (2507) or x (3360) or x (4667) or x (19158)) | -
PFK: Phosphofructokinase | ATP + D-Fructose 6-phosphate => ADP + D-Fructose 1,6-bisphosphate + H+ | cytosol | 2.7.1.11 | x (496) | -
FBA: Fructose-bisphosphate aldolase | D-Fructose 1,6-bisphosphate <=> Dihydroxyacetone phosphate + Glyceraldehyde 3-phosphate | cytosol | 4.1.2.13 | (x (398) or x (1421)) or (x (398) or x (1421)) | -
RMPA: Rhamnulose-1-phosphate aldolase | L-Rhamnulose 1-phosphate <=> Dihydroxyacetone phosphate + L-Lactaldehyde | cytosol | 4.1.2.19 | GAP | -
FBA2: D Fructose 1 phosphate D glyceraldehyde 3 phosphate lyase | D-Fructose 1-phosphate <=> Dihydroxyacetone phosphate + D-Glyceraldehyde | cytosol | 4.1.2.13 | (x (398) or x (1421)) or (x (398) or x (1421)) | -
MGSA: Methylglyoxal synthase | Dihydroxyacetone phosphate => Methylglyoxal + Phosphate | cytosol | 4.2.3.3 | x (2345) | -
TPI: Triose-phosphate isomerase | Dihydroxyacetone phosphate <=> Glyceraldehyde 3-phosphate | cytosol | 5.3.1.1 | x (1405) or x (20045) or x (20046) | -
GAPD: Glyceraldehyde-3-phosphate dehydrogenase | Glyceraldehyde 3-phosphate + Nicotinamide adenine dinucleotide + Phosphate <=> 3-Phospho-D-glyceroyl phosphate + H+ + Nicotinamide adenine dinucleotide - reduced | cytosol | 1.2.1.12, 1.2.1.59 | x (511) or x (2963) or x (6551) or x (18672) | -
R01515: Acylphosphate phosphohydrolase (EC 3.6.1.7), putative | 3-Phospho-D-glyceroyl phosphate + H2O => 3-Phospho-D-glycerate + 2 H+ + Phosphate | cytosol | - | x (911) | -
PGK: Phosphoglycerate kinase | 3-Phospho-D-glycerate + ATP <=> 3-Phospho-D-glyceroyl phosphate + ADP | cytosol | 2.7.2.3 | x (466) or x (17291) or x (17292) | -
GAPDi_nadp: Glyceraldehyde-3-phosphate dehydrogenase (NAD(P)+) (phosphorylating) | 3-Phospho-D-glyceroyl phosphate + H+ + Nicotinamide adenine dinucleotide phosphate - reduced => Glyceraldehyde 3-phosphate + Nicotinamide adenine dinucleotide phosphate + Phosphate | cytosol | 1.2.1.13, 1.2.1.59 | x (511) or x (2963) or x (6551) or x (18672) | -
TALA: Transaldolase | Glyceraldehyde 3-phosphate + Sedoheptulose 7-phosphate <=> D-Erythrose 4-phosphate + D-Fructose 6-phosphate | cytosol | 2.2.1.2 | x (2073) | -
M1PD: Mannitol-1-phosphate 5-dehydrogenase | D-Mannitol 1-phosphate + Nicotinamide adenine dinucleotide <=> D-Fructose 6-phosphate + H+ + Nicotinamide adenine dinucleotide - reduced | cytosol | 1.1.1.17 | x (2128) or x (11043) | -
PGI: Glucose-6-phosphate isomerase | D-Glucose 6-phosphate <=> D-Fructose 6-phosphate | cytosol | 5.3.1.9 | x (1617) or x (16181) or x (20274) | -
DXPS: 1-deoxy-D-xylulose 5-phosphate synthase | Glyceraldehyde 3-phosphate + H+ + Pyruvate => CO2 + 1-deoxy-D-xylulose 5-phosphate | cytosol | 2.2.1.7 | x (196) | -
DXPRIi: 1-deoxy-D-xylulose reductoisomerase | 1-deoxy-D-xylulose 5-phosphate + H+ + Nicotinamide adenine dinucleotide phosphate - reduced => 2-C-methyl-D-erythritol 4-phosphate + Nicotinamide adenine dinucleotide phosphate | cytosol | 1.1.1.267 | x (154) | -
PGM: Phosphoglycerate mutase | D-Glycerate 2-phosphate <=> 3-Phospho-D-glycerate | cytosol | 5.4.2.1, 5.4.2.11, 5.4.2.12 | x (1404) or x (20043) or x (20044) | -
G3PD1ir: Glycerol 3 phosphate dehydrogenase  NAD | Dihydroxyacetone phosphate + H+ + Nicotinamide adenine dinucleotide - reduced <=> Glycerol 3-phosphate + Nicotinamide adenine dinucleotide | cytosol | 1.1.1.8, 1.1.1.94 | x (1369) | -
G3PD4: Glycerol 3 phosphate dehydrogenase  menaquinone 7 | Glycerol 3-phosphate + Menaquinone 7 => Dihydroxyacetone phosphate + Menaquinol 7 | cytosol | - | x (691) | -
ALCD19y: Alcohol dehydrogenase  glycerol  NADP | D-Glyceraldehyde + H+ + Nicotinamide adenine dinucleotide phosphate - reduced <=> Glycerol + Nicotinamide adenine dinucleotide phosphate | cytosol | 1.1.1.2, 1.1.1.21, 1.1.1.372 | (x (818) or x (2324) or x (2558) or x (3614) or x (4110) or x (9405) or x (9818) or x (11004) or x (19097)) or (x (818) or x (2324) or x (2417) or x (2558) or x (3614) or x (4110) or x (9405) or x (9818) or x (10491) or x (11004)) | -
ALCD19_L: Alcohol dehydrogenase  L glyceraldehyde to glycerol  NADP | L Glyceraldehyde + H+ + Nicotinamide adenine dinucleotide phosphate - reduced <=> Glycerol + Nicotinamide adenine dinucleotide phosphate | cytosol | 1.1.1.372 | (x (818) or x (2324) or x (2558) or x (3614) or x (4110) or x (9405) or x (9818) or x (11004) or x (19097)) or (x (818) or x (2324) or x (2417) or x (2558) or x (3614) or x (4110) or x (9405) or x (9818) or x (10491) or x (11004)) | -
GLYK: Glycerol kinase | ATP + Glycerol => ADP + Glycerol 3-phosphate + H+ | cytosol | 2.7.1.30 | x (555) | -
GLYALDDr: D-Glyceraldehyde dehydrogenase | D-Glyceraldehyde + H2O + Nicotinamide adenine dinucleotide => (R)-Glycerate + 2 H+ + Nicotinamide adenine dinucleotide - reduced | cytosol | 1.2.1.3 | (x (53) or x (694) or x (2654) or x (2990) or x (3615) or x (4012) or x (6387) or x (8178) or x (8210) or x (13065) or x (15083) or x (15087) or x (15094)) or (x (53) or x (694) or x (1360) or x (1664) or x (2654) or x (2990) or x (3067) or x (3655) or x (6009) or x (6387) or x (8210) or x (13063) or x (13065) or x (15083) or x (15087) or x (15094)) or (x (3031) or x (3655) or x (3936)) | -
GLYCK: Glycerate kinase | ATP + (R)-Glycerate => 3-Phospho-D-glycerate + ADP + H+ | cytosol | 2.7.1.31 | x (2976) or x (6150) | -
HOXPRx: 2 hydroxy 3 oxopropionate reductase  NAD | (R)-Glycerate + Nicotinamide adenine dinucleotide <=> 2 Hydroxy 3 oxopropanoate + H+ + Nicotinamide adenine dinucleotide - reduced | cytosol | 1.1.1, 1.1.1.60 | x (120) or x (2742) or x (7058) | -
LCADi: Lactaldehyde dehydrogenase | H2O + L-Lactaldehyde + Nicotinamide adenine dinucleotide => 2 H+ + L-Lactate + Nicotinamide adenine dinucleotide - reduced | cytosol | 1.2.1.22 | (x (3031) or x (3655) or x (3936)) or (x (53) or x (694) or x (2654) or x (2990) or x (3615) or x (4012) or x (6387) or x (8178) or x (8210) or x (13065) or x (15083) or x (15087) or x (15094)) or (x (53) or x (694) or x (1360) or x (1664) or x (2654) or x (2990) or x (3067) or x (3655) or x (6009) or x (6387) or x (8210) or x (13063) or x (13065) or x (15083) or x (15087) or x (15094)) | -
FBP: Fructose-bisphosphatase | D-Fructose 1,6-bisphosphate + H2O => D-Fructose 6-phosphate + Phosphate | cytosol | 3.1.3.11 | x (3621) or x (4003) or x (19721) | -
ETHAAL: Ethanolamine ammonia-lyase | Ethanolamine => Acetaldehyde + Ammonium | cytosol | 4.3.1.7 | GAP | -
ALCD2y: Alcohol dehydrogenase (ethanol, NADP) | Ethanol + Nicotinamide adenine dinucleotide phosphate <=> Acetaldehyde + H+ + Nicotinamide adenine dinucleotide phosphate - reduced | cytosol | 1.1.1.1, 1.1.1.184, 1.1.1.2 | (x (893) or x (2480) or x (7471) or x (15702) or x (16183)) or (x (2771) or x (9822) or x (13838)) | -
ALDD2x: Aldehyde dehydrogenase (acetaldehyde, NAD) | Acetaldehyde + H2O + Nicotinamide adenine dinucleotide => Acetate + 2 H+ + Nicotinamide adenine dinucleotide - reduced | cytosol | 1.2.1.3, 1.2.1.5 | (x (3031) or x (3655) or x (3936)) or (x (53) or x (694) or x (2654) or x (2990) or x (3615) or x (4012) or x (6387) or x (8178) or x (8210) or x (13065) or x (15083) or x (15087) or x (15094)) or (x (53) or x (694) or x (1360) or x (1664) or x (2654) or x (2990) or x (3067) or x (3655) or x (6009) or x (6387) or x (8210) or x (13063) or x (13065) or x (15083) or x (15087) or x (15094)) | -
ACS: Acetyl-CoA synthetase | Acetate + ATP + Coenzyme A => Acetyl-CoA + AMP + Diphosphate | cytosol | 6.2.1.1 | (x (237)) or (x (2270) or x (10470)) | -
PTAr: Phosphotransacetylase | Acetyl-CoA + Phosphate <=> Acetyl phosphate + Coenzyme A | cytosol | 2.3.1.8 | x (560) | -
R00317: Acylphosphate phosphohydrolase (EC 3.6.1.7), putative | Acetyl phosphate + H2O => Acetate + 2 H+ + Phosphate | cytosol | - | x (911) | -
ACKr: Acetate kinase | Acetate + ATP <=> Acetyl phosphate + ADP | cytosol | 2.7.2.1, 2.7.2.15 | x (235) | -
CS: Citrate synthase | Acetyl-CoA + H2O + Oxaloacetate => Citrate + Coenzyme A + H+ | cytosol | 2.3.3.1, 2.3.3.16, 2.3.3.3 | (x (544) or x (1241) or x (2512) or x (9347) or x (19329)) or (x (544) or x (1241) or x (2512) or x (9347)) | -
ACONT: Aconitate hydratase | Citrate <=> Isocitrate | cytosol | 4.2.1.3 | x (445) | -
ICDHyr: Isocitrate dehydrogenase (NADP) | Isocitrate + Nicotinamide adenine dinucleotide phosphate <=> 2-Oxoglutarate + CO2 + Nicotinamide adenine dinucleotide phosphate - reduced | cytosol | 1.1.1.42 | x (545) | -
r0163: 2-oxoglutarate dehydrogenase E1 component (EC 1.2.4.2) | 2-Oxoglutarate + H+ + Thiamine diphosphate => 3-Carboxy-1-hydroxypropyl-ThPP + CO2 | cytosol | 1.2.4.2 | x (2775) | -
R03316: 2-oxoglutarate dehydrogenase E1 component (EC 1.2.4.2) | 3-Carboxy-1-hydroxypropyl-ThPP + Lipoamide <=> S-Succinyldihydrolipoamide|S-Succinyldihydrolipoamide-E|[Dihydrolipoyllysine-residue succinyltransferase] S-succinyldihydrolipoy... <Preview truncated at 128 characters> + Thiamine diphosphate | cytosol | - | x (2775) | -
R02570: Dihydrolipoamide succinyltransferase component (E2) of 2-oxoglutarate dehydrogenase complex (EC 2.3.1.61) | Coenzyme A + S-Succinyldihydrolipoamide|S-Succinyldihydrolipoamide-E|[Dihydrolipoyllysine-residue succinyltransferase] S-succinyldihydrolipoy... <Preview truncated at 128 characters> => Dihydrolipoamide + Succinyl-CoA | cytosol | - | x (2887) or x (7091) | -
SUCOAS: Succinyl-CoA synthetase (ADP-forming) | ATP + Coenzyme A + Succinate <=> ADP + Phosphate + Succinyl-CoA | cytosol | 6.2.1.5 | (x (419)) and (x (441)) | -
OCOAT1: 3-oxoacid CoA-transferase (Succinyl-CoA: acetoacetate) | Acetoacetate + Succinyl-CoA => Acetoacetyl-CoA + Succinate | cytosol | 2.8.3.5 | (x (2241) or x (3045) or x (6044) or x (19549)) and (x (19) or x (3138) or x (5540) or x (9431)) | -
HMGCOAS: Hydroxymethylglutaryl CoA synthase | Acetoacetyl-CoA + Acetyl-CoA + H2O => Coenzyme A + H+ + Hydroxymethylglutaryl CoA | cytosol | 2.3.3.10 | x (3419) or x (14834) | -
SUCD1: Succinate dehydrogenase | Flavin adenine dinucleotide oxidized + Succinate <=> Flavin adenine dinucleotide reduced + Fumarate | cytosol | 1.3.5.1 | (x (3098) or x (5732)) and (x (3140) or x (5874) or x (10517)) and (x (3039) or x (6100)) | -
R01082: Fumarate hydratase class II (EC 4.2.1.2) | Fumarate + H2O <=> D-Malate | cytosol | - | x (623) | -
MALDDH: Malate decarboxylating oxidoreductase (decarboxylating) | D-Malate + Nicotinamide adenine dinucleotide => CO2 + Nicotinamide adenine dinucleotide - reduced + Pyruvate | cytosol | 1.1.1.83 | x (2279) or x (2945) or x (6525) or x (9984) or x (10492) or x (20032) | -
R00014: Pyruvate dehydrogenase E1 component alpha subunit (EC 1.2.4.1);Pyruvate dehydrogenase E1 component beta subunit (EC 1.2.4.1)(BSU... <Preview truncated at 128 characters> | H+ + Pyruvate + Thiamine diphosphate => CO2 + Hydroxy ethyl Thiamin diphosphate | cytosol | - | ((x (508)) and (x (559))) or ((x (1601) or x (20271)) and (x (801) or x (18719))) or (x (704)) | -
R03270: Pyruvate dehydrogenase E1 component alpha subunit (EC 1.2.4.1);Pyruvate dehydrogenase E1 component beta subunit (EC 1.2.4.1)(BSU... <Preview truncated at 128 characters> | Hydroxy ethyl Thiamin diphosphate + Lipoamide <=> S-Acetyldihydrolipoamide + Thiamine diphosphate | cytosol | - | (x (508)) and (x (559)) | -
PDH: Pyruvate dehydrogenase | Coenzyme A + Nicotinamide adenine dinucleotide + Pyruvate => Acetyl-CoA + CO2 + Nicotinamide adenine dinucleotide - reduced | cytosol | 1.2.1, 1.2.1.51, 1.2.4.1 | ((x (508) or x (1577) or x (2832) or x (7390)) and (x (192) or x (559) or x (1483))) and (x (1308) or x (1723) or x (2821) or x (2887) or x (7091) or x (7228)) and (x (529) or x (2256) or x (3620) or x (4310) or x (4988) or x (11092) or x (14446)) | -
MALTATr: Maltose O-acetyltransferase | Acetyl-CoA + Maltose => Acetyl-maltose + Coenzyme A | cytosol | 2.3.1.79 | x (3025) or x (6309) or x (17576) | -
PPS: Phosphoenolpyruvate synthase | ATP + H2O + Pyruvate => AMP + 2 H+ + Phosphoenolpyruvate + Phosphate | cytosol | 2.7.9.2 | x (3619) or x (4061) or x (16985) or x (17004) | -
ACNPLYS: N-Acetylneuraminate pyruvate-lyase | N-Acetyl-D-mannosamine + H2O + Phosphoenolpyruvate <=> N-Acetylneuraminate + Phosphate | cytosol | 2.5.1.56 | GAP | -
PYK: Pyruvate kinase | ADP + H+ + Phosphoenolpyruvate => ATP + Pyruvate | cytosol | 2.7.1.40 | x (826) | -
MCITL2: Methylisocitrate lyase | Methylisocitrate <=> Pyruvate + Succinate | cytosol | 4.1.3.30 | x (2671) or x (19276) | -
PC: Pyruvate carboxylase | ATP + Bicarbonate + Pyruvate => ADP + H+ + Oxaloacetate + Phosphate | cytosol | 6.4.1.1 | x (1580) or x (1920) or x (2038) or x (14101) | -
MDH: Malate dehydrogenase | L-Malate + Nicotinamide adenine dinucleotide <=> H+ + Nicotinamide adenine dinucleotide - reduced + Oxaloacetate | cytosol | 1.1.1.299, 1.1.1.37 | x (558) or x (2025) | -
MCITS: 2-methylcitrate synthase | H2O + Oxaloacetate + Propanoyl-CoA => 2-Methylcitrate + Coenzyme A + H+ | cytosol | 2.3.3.5 | x (544) or x (1241) or x (2512) or x (9347) | -
MCA: Methyl cis aconitase | 2-Methylcitrate <=> Methylisocitrate | cytosol | - | x (194) | -
PPCK: Phosphoenolpyruvate carboxykinase | ATP + Oxaloacetate => ADP + CO2 + Phosphoenolpyruvate | cytosol | 4.1.1.49 | x (2486) or x (9446) | -
ENO: Enolase | D-Glycerate 2-phosphate <=> H2O + Phosphoenolpyruvate | cytosol | 4.2.1.11 | x (553) or x (18687) | -
FUM: Fumarase | Fumarate + H2O <=> L-Malate | cytosol | 4.2.1.2 | x (623) or x (2661) or x (4737) or x (7879) or x (8255) or x (19607) | -
ME1: Malic enzyme (NAD) | L-Malate + Nicotinamide adenine dinucleotide => CO2 + Nicotinamide adenine dinucleotide - reduced + Pyruvate | cytosol | 1.1.1.38, 1.1.1.39 | x (1912) or x (2334) or x (11071) or x (11074) or x (13949) or x (19593) | -
AKGDH: 2-Oxogluterate dehydrogenase | 2-Oxoglutarate + Coenzyme A + Nicotinamide adenine dinucleotide => CO2 + Nicotinamide adenine dinucleotide - reduced + Succinyl-CoA | cytosol | 1.2.1.52, 1.2.4.2, 1.8.1.4 | (x (2775) or x (7068)) and (x (1308) or x (1723) or x (2821) or x (2887) or x (7091) or x (7228)) and (x (529) or x (2256) or x (3620) or x (4310) or x (4988) or x (11092) or x (14446)) | -
MANAO: Mannonate oxidoreductase | D-Mannonate + Nicotinamide adenine dinucleotide <=> D-Fructuronate + H+ + Nicotinamide adenine dinucleotide - reduced | cytosol | 1.1.1.57 | GAP | -
GUI1: Glucuronate isomerase (D-glucuronate) | D-Glucuronate <=> D-Fructuronate | cytosol | 5.3.1.12 | x (2614) or x (8213) | -
SORD_D: D sorbitol dehydrogenase | Flavin adenine dinucleotide oxidized + D-Sorbitol <=> Flavin adenine dinucleotide reduced + L Sorbose | cytosol | 1.1.99.21 | x (959) or x (19259) | -
NFORGLUAH: Peptide deformylase (EC 3.5.1.88) | H2O + N-Formyl-L-glutamate <=> Formate + L-Glutamate | cytosol | 3.5.1.68 | (x (750)) or (x (1345)) | -
R00526: Peptide deformylase (EC 3.5.1.88) | H2O + N-Formyl-L-aspartate <=> L-Aspartate + Formate | cytosol | - | (x (750)) or (x (1345)) | -
rxn09978: 6-phospho-beta-glucosidase (EC 3.2.1.86)|Beta-glucosidase (EC 3.2.1.21) | Alpha-Methyl-D-glucoside + H2O <=> D-Glucose + Methanol|Methyl alcohol | cytosol | 3.2.1.21 | (x (3967) or x (3970) or x (4489)) or (x (3412) or x (4887) or x (5976) or x (8674)) | -
rxn09979: 6-phospho-beta-glucosidase (EC 3.2.1.86)|Beta-glucosidase (EC 3.2.1.21) | H2O [cytosol] + Beta Methylglucoside [extracellular space] <=> D-Glucose [cytosol] + Methanol|Methyl alcohol [cytosol] | several | 3.2.1.21 | (x (3967) or x (3970) or x (4489)) or (x (3412) or x (4887) or x (5976) or x (8674)) | -
R02727: Maltose phosphorylase (EC 2.4.1.8) | H+ + Phosphate + Trehalose <=> Beta D Glucose 1 phosphate + D-Glucose | cytosol | - | x (8410) | -
PGMT_B: B phosphoglucomutase | Beta D glucose 6 phosphate <=> Beta D Glucose 1 phosphate | cytosol | 5.4.2.6 | x (3236) | -
XYLI2: Xylose isomerase | D-Glucose <=> D-Fructose | cytosol | 5.3.1.5 | x (2831) or x (8459) | -
HEX7: Hexokinase (D-fructose:ATP) | ATP + D-Fructose => ADP + D-Fructose 6-phosphate + H+ | cytosol | 2.7.1.1, 2.7.1.4 | (x (1874) or x (6298)) or (x (2663) or x (8065) or x (14280) or x (14281)) | -
FFSD1r: Beta-fructofuranosidase | H2O + Alpha,alpha-Trehalose 6-phosphate <=> D-Fructose + D-Glucose 6-phosphate | cytosol | - | x (1781) or x (3245) or x (5156) | -
G6PDH2r: Glucose 6-phosphate dehydrogenase | D-Glucose 6-phosphate + Nicotinamide adenine dinucleotide phosphate <=> 6-phospho-D-glucono-1,5-lactone + H+ + Nicotinamide adenine dinucleotide phosphate - reduced | cytosol | 1.1.1.363, 1.1.1.49 | x (614) or x (16177) | -
PGL: 6-phosphogluconolactonase | 6-phospho-D-glucono-1,5-lactone + H2O => 6-Phospho-D-gluconate + H+ | cytosol | 3.1.1.31 | x (1215) or x (19805) | -
GNKr: Gluconokinase | ATP + D-Gluconate <=> 6-Phospho-D-gluconate + ADP + H+ | cytosol | 2.7.1.12 | x (3623) or x (4014) or x (9913) | -
PGMT: Phosphoglucomutase | D-Glucose 1-phosphate <=> D-Glucose 6-phosphate | cytosol | 5.4.2.2, 5.4.2.5, 5.4.2.8 | x (469) | -
G6PI: Glucose 6 phosphate isomerase | D-Glucose 6-phosphate <=> Beta D glucose 6 phosphate | cytosol | 5.1.3.15, 5.3.1.9 | x (1617) or x (16181) or x (20274) | -
G6PBDH: Beta-D-Glucose-6-phosphate NADP+ 1-oxoreductase | Beta D glucose 6 phosphate + Nicotinamide adenine dinucleotide phosphate => 6-phospho-D-glucono-1,5-lactone + H+ + Nicotinamide adenine dinucleotide phosphate - reduced | cytosol | 1.1.1.363, 1.1.1.49 | x (614) or x (16177) | -
G6PI3: Glucose 6 phosphate isomerase | Beta D glucose 6 phosphate => D-Fructose 6-phosphate | cytosol | 5.3.1.9 | x (1617) or x (16181) or x (20274) | -
HEX1: Hexokinase (D-glucose:ATP) | ATP + D-Glucose => ADP + D-Glucose 6-phosphate + H+ | cytosol | 2.7.1.1, 2.7.1.2 | x (1996) or x (14053) | -
G1Dx: Glucose 1 dehydrogenase  NAD | D-Glucose + Nicotinamide adenine dinucleotide => D Glucono 1 5 lactone + H+ + Nicotinamide adenine dinucleotide - reduced | cytosol | 1.1.1.118, 1.1.1.121 | x (148) or x (1220) or x (1464) or x (1745) or x (2437) or x (2552) or x (2911) or x (3043) or x (3213) or x (3385) or x (3465) or x (4305) or x (4452) or x (4454) or x (6063) or x (6073) or x (6273) or x (6823) or x (7057) or x (7496) or x (8668) or x (8907) or x (12012) or x (12234) or x (12646) or x (16237) | -
rxn09988: Alpha-N-arabinofuranosidase 2 (EC 3.2.1.55);Alpha-N-arabinofuranosidase (EC 3.2.1.55)(BSU28720) | alpha-L-Arabinan|alpha-L-Araban|Arabinan + 2 H2O <=> 3 L-Arabinose | cytosol | 3.2.1.55 | (x (3650) or x (3958)) or (x (1999) or x (20034)) | -
ARAI: L-arabinose isomerase | L-Arabinose <=> L-Ribulose | cytosol | 5.3.1.4, 5.3.1.5 | x (2615) or x (7742) | -
RBK_L1: L-ribulokinase (L-ribulose) | ATP + L-Ribulose => ADP + H+ + L-Ribulose 5-phosphate | cytosol | 2.7.1.16 | x (2686) or x (8033) | -
ARABRr: Arabinose reductase | L-Arabinose + H+ + Nicotinamide adenine dinucleotide phosphate - reduced <=> L Arabinitol + Nicotinamide adenine dinucleotide phosphate | cytosol | 1.1.1.2, 1.1.1.21 | (x (1630) or x (1804) or x (5829) or x (6951) or x (11254) or x (16929)) or (x (1630) or x (1804) or x (5829) or x (6951) or x (11254) or x (16929)) | -
R05133: 6-phospho-beta-glucosidase (EC 3.2.1.86) | Arbutin 6-phosphate + H2O => Beta D glucose 6 phosphate + Hydroquinone | cytosol | - | (x (3245) or x (5156)) or (x (3789) or x (3951) or x (19474)) | -
R05134: 6-phospho-beta-glucosidase (EC 3.2.1.86) | H2O + Salicin 6-phosphate => 2 Hydroxymethyl phenol + Beta D glucose 6 phosphate | cytosol | - | (x (3245) or x (5156)) or (x (3789) or x (3951) or x (19474)) | -
R01845: Sedoheptulose1,7-bisphosphate1-phosphohydrolase | H2O + Sedoheptulose 1,7-bisphosphate => Phosphate + Sedoheptulose 7-phosphate | cytosol | - | (x (2531) or x (8979)) or (x (3621) or x (4003) or x (19721)) | -
R01736: Metallo-beta-lactamase family protein;Similar to hydroxyacylglutathione hydrolase, but in an organism lacking glutathione biosyn... <Preview truncated at 128 characters> | H2O + (R)-S-Lactoylglutathione => Reduced glutathione + H+ + D-Lactate | cytosol | - | (x (1584)) or (x (3663) or x (6746)) | -
NP1: Purine nucleoside phosphorylase (EC 2.4.2.1) | Nicotinate D-ribonucleoside + Phosphate <=> Nicotinate + Alpha-D-Ribose 1-phosphate | cytosol | 2.4.2.1 | (x (1372)) or (x (552)) | -
R01902: Rhamnulokinase (EC 2.7.1.5) | ATP + L-Xylose => ADP + L-Xylulose 1-phosphate | cytosol | - | x (9802) | -
R01387: UDP-glucuronate 5-epimerase (EC 5.1.3.12) | UDP-D-glucuronate <=> UDP-L-iduronate | cytosol | - | x (978) | -
UAG4E: UDP N acetylglucosamine 4 epimerase | UDP-N-acetyl-D-glucosamine => UDP N acetyl D galactosamine | cytosol | 5.1.3.2, 5.1.3.7 | (x (978) or x (5267) or x (5957)) or (x (1721)) | -
MLTG5: Maltodextrin glucosidase (maltoheptaose) | H2O + Maltoheptaose => D-Glucose + Maltohexaose | cytosol | 3.2.1.20 | x (907) or x (3008) or x (3080) or x (3563) or x (4097) or x (5520) or x (6237) | -
MLTG4: Maltodextrin glucosidase (maltohexaose) | H2O + Maltohexaose => D-Glucose + Maltopentaose | cytosol | 3.2.1.20 | x (907) or x (3008) or x (3080) or x (3563) or x (4097) or x (5520) or x (6237) | -
MLTG3: Maltodextrin glucosidase (maltopentaose) | H2O + Maltopentaose => D-Glucose + Maltotetraose | cytosol | 3.2.1.20, 3.2.1.74 | x (907) or x (3008) or x (3080) or x (3563) or x (4097) or x (5520) or x (6237) | -
MLTG2: Maltodextrin glucosidase (maltotetraose) | H2O + Maltotetraose => D-Glucose + Maltotriose | cytosol | - | x (907) or x (3008) or x (3080) or x (3563) or x (4097) or x (5520) or x (6237) | -
MLTG1: Maltodextrin glucosidase (maltotriose) | H2O + Maltotriose => D-Glucose + Maltose | cytosol | 3.2.1.20 | x (907) or x (3008) or x (3080) or x (3563) or x (4097) or x (5520) or x (6237) | -
MALT: Alpha glucosidase | H2O + Maltose => 2 D-Glucose | cytosol | 3.2.1.20 | x (907) or x (3008) or x (3080) or x (3563) or x (4097) or x (5520) or x (6237) | -
MPL: Maltose phosphorylase | Maltose + Phosphate => Beta D Glucose 1 phosphate + D-Glucose | cytosol | 2.4.1.8 | x (2500) or x (8410) | -
MLTG6: Maltodextrin glucosidase  dextrin | Dextrin + 2 H2O => 2 D-Glucose | cytosol | - | x (907) or x (3008) or x (3080) or x (3563) or x (4097) or x (5520) or x (6237) | -
MLTG7: Maltodextrin glucosidase  isomaltose | H2O + Isomaltose => 2 D-Glucose | cytosol | 3.2.1.10 | x (907) or x (3008) or x (3080) or x (3563) or x (4097) or x (5520) or x (6237) | -
TRE6PH: Trehalose-6-phosphate hydrolase | H2O + Alpha,alpha-Trehalose 6-phosphate => D-Glucose 6-phosphate + D-Glucose | cytosol | 3.2.1.122, 3.2.1.93 | x (907) or x (3008) or x (3080) or x (3563) or x (4097) or x (5520) or x (6237) | -
PGLYCP: Phosphoglycolate phosphatase | 2-Phosphoglycolate + H2O => Glycolate + Phosphate | cytosol | 3.1.3.18 | x (88) | -
GLYCTO1: Glycolate oxidase | Glycolate + O2 => Glyoxylate + Hydrogen peroxide | cytosol | 1.1.3.15 | x (3641) or x (3971) or x (13873) | -
GLXO1: Glyoxylate oxidase | Glyoxylate + H2O + Nicotinamide adenine dinucleotide => 2 H+ + Nicotinamide adenine dinucleotide - reduced + Oxalate | cytosol | - | (x (53) or x (694) or x (1360) or x (1664) or x (2654) or x (2990) or x (3067) or x (3655) or x (6009) or x (6387) or x (8210) or x (13063) or x (13065) or x (15083) or x (15087) or x (15094)) or (x (53) or x (694) or x (2654) or x (2990) or x (3615) or x (4012) or x (6387) or x (8178) or x (8210) or x (13065) or x (15083) or x (15087) or x (15094)) or (x (3031) or x (3655) or x (3936)) | -
OXADC: Oxalate decarboxylase | H+ + Oxalate => CO2 + Formate | cytosol | 4.1.1.2 | (x (3017) or x (3828) or x (4299) or x (4404) or x (4824) or x (6083) or x (6568) or x (7314) or x (8889) or x (11840)) or (x (3017) or x (3828) or x (4299) or x (4404) or x (4824) or x (6083) or x (6568) or x (7314) or x (8889) or x (11840)) | -
GLXCBL: Glyoxalate carboligase | 2 Glyoxylate + H+ => 2 Hydroxy 3 oxopropanoate + CO2 | cytosol | 4.1.1.47 | x (3379) or x (4784) or x (18719) or x (18955) | -
R00465: Glyoxylate reductase (EC 1.1.1.26)|Glyoxylate reductase (EC 1.1.1.79)|hydroxypyruvate reductase (EC 1.1.1.81) | Glycolate + Nicotinamide adenine dinucleotide phosphate <=> Glyoxylate + H+ + Nicotinamide adenine dinucleotide phosphate - reduced | cytosol | - | x (1633) | -
GLYCLTDx: Glyoxylate reductase (EC 1.1.1.26)|Glyoxylate reductase (EC 1.1.1.79)|hydroxypyruvate reductase (EC 1.1.1.81) | Glyoxylate + H+ + Nicotinamide adenine dinucleotide - reduced => Glycolate + Nicotinamide adenine dinucleotide | cytosol | 1.1.1.26, 1.1.1.29, 1.1.1.79 | x (1633) | -
UGLYCH: Ureidoglycolate hydrolase | H2O + 2 H+ + (-)-Ureidoglycolate <=> CO2 + Glyoxylate + 2 Ammonium | cytosol | 3.5.1.116, 3.5.3.19 | x (1401) or x (20040) or x (20041) | -
SBTD_D2: D sorbitol dehydrogenase  D fructose producing | Nicotinamide adenine dinucleotide + D-Sorbitol => D-Fructose + H+ + Nicotinamide adenine dinucleotide - reduced | cytosol | 1.1.1.14, 1.1.1.15 | x (66) or x (158) or x (893) or x (959) or x (16936) or x (19259) | -
PTA2: Phosphate acetyltransferase | Phosphate + Propanoyl-CoA <=> Coenzyme A + Propanoyl phosphate | cytosol | 2.3.1.222, 2.3.1.8 | x (560) | -
R00268: Isocitrate dehydrogenase [NADP] (EC 1.1.1.42) | H+ + Oxalosuccinate => 2-Oxoglutarate + CO2 | cytosol | - | x (545) | -
ALDD1: Aldehyde dehydrogenase  formaldehyde  NAD | Formaldehyde + H2O + Nicotinamide adenine dinucleotide => Formate + 2 H+ + Nicotinamide adenine dinucleotide - reduced | cytosol | 1.2.1.46 | (x (53) or x (694) or x (2654) or x (2990) or x (3615) or x (4012) or x (6387) or x (8178) or x (8210) or x (13065) or x (15083) or x (15087) or x (15094)) or (x (3031) or x (3655) or x (3936)) or (x (53) or x (694) or x (1360) or x (1664) or x (2654) or x (2990) or x (3067) or x (3655) or x (6009) or x (6387) or x (8210) or x (13063) or x (13065) or x (15083) or x (15087) or x (15094)) | -
ALDD31_1: Aldehyde dehydrogenase  aminoacetaldehyde  NAD | Aminoacetaldehyde + H2O + Nicotinamide adenine dinucleotide => Glycine + H+ + Nicotinamide adenine dinucleotide - reduced | cytosol | - | (x (53) or x (694) or x (2654) or x (2990) or x (3615) or x (4012) or x (6387) or x (8178) or x (8210) or x (13065) or x (15083) or x (15087) or x (15094)) or (x (3031) or x (3655) or x (3936)) or (x (53) or x (694) or x (1360) or x (1664) or x (2654) or x (2990) or x (3067) or x (3655) or x (6009) or x (6387) or x (8210) or x (13063) or x (13065) or x (15083) or x (15087) or x (15094)) | -
GCALDD: Glycolaldehyde dehydrogenase | Glycolaldehyde + H2O + Nicotinamide adenine dinucleotide => Glycolate + 2 H+ + Nicotinamide adenine dinucleotide - reduced | cytosol | 1.2.1.21 | (x (53) or x (694) or x (2654) or x (2990) or x (3615) or x (4012) or x (6387) or x (8178) or x (8210) or x (13065) or x (15083) or x (15087) or x (15094)) or (x (3031) or x (3655) or x (3936)) or (x (53) or x (694) or x (1360) or x (1664) or x (2654) or x (2990) or x (3067) or x (3655) or x (6009) or x (6387) or x (8210) or x (13063) or x (13065) or x (15083) or x (15087) or x (15094)) | -